Path2Models BMID000000141126: genome-scale metabolic model of Propionibacterium freudenreichii subsp. shermanii (strain ATCC 9614 / CIP 103027 / CIRM-BIA1)
Generated automatically from KEGG and MetaCyc with the SuBliMinaL Toolbox for the Path2Models project (PMID 24180668). The file also holds 884 placeholder transport steps without genes, one for each metabolite, which are not listed.

The model has 812 reactions, 1711 metabolites and 484 genes. Metabolites by compartment: intracellular 840, extracellular 838, biomass 33.
The model assigns no subsystems; reactions are grouped by the KEGG pathway of their KEGG reaction, so a group may be only a fragment of its pathway. Arrows are two-way because the pipeline did not curate directions.

Subsystems (reactions, genes):
- Purine metabolism: 59, 50
- Porphyrin and chlorophyll metabolism: 37, 26
- Fatty acid biosynthesis: 35, 9
- Pyrimidine metabolism: 35, 33
- Phenylalanine, tyrosine and tryptophan biosynthesis: 31, 18
- Pyruvate metabolism: 29, 38
- Alanine, aspartate and glutamate metabolism: 29, 25
- Glycolysis / Gluconeogenesis: 28, 36
- Cysteine and methionine metabolism: 28, 18
- Carbon fixation pathways in prokaryotes: 26, 43
- Starch and sucrose metabolism: 24, 21
- One carbon pool by folate: 24, 12
- Arginine and proline metabolism: 24, 19
- Valine, leucine and isoleucine biosynthesis: 24, 12
- Glycine, serine and threonine metabolism: 23, 27
- Amino sugar and nucleotide sugar metabolism: 23, 21
- Aminoacyl-tRNA biosynthesis: 23, 26
- Folate biosynthesis: 21, 12
- Methane metabolism: 20, 32
- Pentose phosphate pathway: 20, 23
- Citrate cycle (TCA cycle): 20, 28
- Valine, leucine and isoleucine degradation: 20, 21
- Reactions with no subsystem: 19, 33
- Propanoate metabolism: 18, 18
- Carbon fixation in photosynthetic organisms: 17, 17
- Glyoxylate and dicarboxylate metabolism: 17, 19
- Terpenoid backbone biosynthesis: 17, 12
- Nitrogen metabolism: 16, 9
- Pantothenate and CoA biosynthesis: 16, 16
- Peptidoglycan biosynthesis: 15, 11
- Nicotinate and nicotinamide metabolism: 15, 11
- Ubiquinone and other terpenoid-quinone biosynthesis: 14, 11
- Tyrosine metabolism: 14, 6
- Lysine biosynthesis: 14, 13
- Inositol phosphate metabolism: 13, 10
- Galactose metabolism: 13, 10
- Butanoate metabolism: 12, 23
- Histidine metabolism: 12, 12
- Riboflavin metabolism: 11, 6
- Fructose and mannose metabolism: 10, 9
- Fatty acid degradation: 10, 4
- Sulfur metabolism: 10, 8
- Phenylalanine metabolism: 10, 8
- Selenocompound metabolism: 10, 8
- Glycerophospholipid metabolism: 10, 14
- Thiamine metabolism: 10, 9
- Vitamin B6 metabolism: 10, 7
- Biotin metabolism: 9, 6
- Pentose and glucuronate interconversions: 8, 8
- Tryptophan metabolism: 8, 5
- Aminobenzoate degradation: 8, 4
- Fatty acid elongation: 8, 5
- Cyanoamino acid metabolism: 8, 5
- Streptomycin biosynthesis: 8, 7
- Biosynthesis of unsaturated fatty acids: 7, 7
- Glutathione metabolism: 6, 6
- Taurine and hypotaurine metabolism: 6, 8
- D-Glutamine and D-glutamate metabolism: 6, 8
- Glycerolipid metabolism: 6, 8
- beta-Alanine metabolism: 6, 5
- Lipoic acid metabolism: 6, 3
- C5-Branched dibasic acid metabolism: 5, 6
- Lysine degradation: 4, 4
- Benzoate degradation: 4, 5
- Bisphenol degradation: 4, 1
- Polyketide sugar unit biosynthesis: 4, 3
- Dioxin degradation: 4, 1
- Polycyclic aromatic hydrocarbon degradation: 4, 2
- Limonene and pinene degradation: 4, 2
- Glucosinolate biosynthesis: 3, 2
- Isoquinoline alkaloid biosynthesis: 3, 3
- Ascorbate and aldarate metabolism: 2, 3
- Novobiocin biosynthesis: 2, 3
- Tropane, piperidine and pyridine alkaloid biosynthesis: 2, 2
- D-Alanine metabolism: 2, 2
- Xylene degradation: 2, 2
- Chloroalkane and chloroalkene degradation: 2, 1
- Butirosin and neomycin biosynthesis: 2, 1
- Sphingolipid metabolism: 2, 1
- Synthesis and degradation of ketone bodies: 1, 1
- Biosynthesis of siderophore group nonribosomal peptides: 1, 2
- Caprolactam degradation: 1, 1
- Chlorocyclohexane and chlorobenzene degradation: 1, 1
- Benzoxazinoid biosynthesis: 1, 1
- Biosynthesis of vancomycin group antibiotics: 1, 1
- Toluene degradation: 1, 1
- Biosynthesis of type II polyketide products: 1, 1
- Tetracycline biosynthesis: 1, 1
- Aflatoxin biosynthesis: 1, 1
- Ether lipid metabolism: 1, 1
- Zeatin biosynthesis: 1, 1
- Lipopolysaccharide biosynthesis: 1, 1
- N-Glycan biosynthesis: 1, 1
- Ethylbenzene degradation: 1, 1
- Phosphonate and phosphinate metabolism: 1, 1
- Phenylpropanoid biosynthesis: 1, 1
- Stilbenoid, diarylheptanoid and gingerol biosynthesis: 1, 1
- Biosynthesis of ansamycins: 1, 1
- Geraniol degradation: 1, 1

Biomass reaction BIOMASS_REACTION: glycine + L-tyrosine zwitterion + L-aspartate(1-) + L-lysinium(1+) + L-threonine zwitterion + L-isoleucine zwitterion + L-leucine zwitterion + L-valine zwitterion + L-argininium(1+) + L-asparagine zwitterion + glutamate(1-) + L-glutamine zwitterion + L-proline + L-histidine zwitterion + L-alanine zwitterion + L-serine + L-cysteine zwitterion + L-methionine zwitterion + L-phenylalanine + L-tryptophan zwitterion + AMP + GMP(3-) + CMP + UMP(2-) + dAMP + dGMP(2-) + dCMP(2-) + dTMP + glycogen + ATP => ADP + phosphate + biomass